I46 (AGStecher/OMM12-Resource): cutin biosynthesis
Organism: [Clostridium] innocuum
15 reactions.

- ATP + CoA + Butyrate => PPi + H+ + AMP + Butyryl-CoA in the cytosol. Butanoate:CoA ligase (AMP-forming) (EC 6.2.1.2), no gene assigned. KEGG R01176; MetaNetX MNXR106852.
- H2O + Palmitoyl-CoA => H+ + CoA + Palmitate in the cytosol. Palmitoyl-CoA hydrolase (EC 3.1.2.2), no gene assigned. KEGG R01274; MetaNetX MNXR99131.
- H2O + Decanoyl-CoA => H+ + CoA + Decanoate in the cytosol. decanoyl-CoA hydrolase (EC 3.1.2.2), no gene assigned. MetaNetX MNXR122908.
- H2O + Lauroyl-CoA => H+ + CoA + ddca in the cytosol. lauroyl-CoA hydrolase (EC 3.1.2.2), no gene assigned. MetaNetX MNXR122907.
- H2O + Myristoyl-CoA => H+ + CoA + Myristic acid in the cytosol. myristoyl-CoA hydrolase (EC 3.1.2.2), no gene assigned. MetaNetX MNXR122906.
- H2O + strcoa => H+ + CoA + ocdca in the cytosol. Stearoyl-CoA hydrolase (EC 3.1.2.2), no gene assigned. KEGG R08174; MetaNetX MNXR99133.
- H2O + Icosanoyl-CoA => 2 H+ + CoA + Arachidic acid in the cytosol. Icosanoyl-CoA hydrolase (EC 3.1.2.2), no gene assigned. KEGG R08175; MetaNetX MNXR111749.
- H2O + Oleoyl-CoA => H+ + CoA + Oleate in the cytosol. Oleoyl-CoA hydrolase (EC 3.1.2.2), no gene assigned. KEGG R08176; MetaNetX MNXR111750.
- H2O + Linoleoyl-CoA => 2 H+ + CoA + Linoleate in the cytosol. Linoleoyl-CoA hydrolase (EC 3.1.2.2), no gene assigned. KEGG R08177; MetaNetX MNXR99136.
- H2O + alpha-Linolenoyl-CoA => 2 H+ + CoA + Linolenate in the cytosol. rxn11713 (EC 3.1.2.2), no gene assigned. KEGG R08178; MetaNetX MNXR99138.
- H2O + (5Z,8Z,11Z,14Z,17Z)-Icosapentaenoyl-CoA => 2 H+ + CoA + Eicosapentaenoic acid in the cytosol. rxn11714 (EC 3.1.2.2), no gene assigned. KEGG R08179; MetaNetX MNXR111751.
- H2O + (4Z,7Z,10Z,13Z,16Z,19Z)-Docosahexaenoyl-CoA => 2 H+ + CoA + Docosahexaenoic acid in the cytosol. rxn11715 (EC 3.1.2.2), no gene assigned. KEGG R08180; MetaNetX MNXR111752.
- H2O + gamma-Linolenoyl-CoA => 2 H+ + CoA + Gamolenic acid in the cytosol. rxn11716 (EC 3.1.2.2), no gene assigned. KEGG R08181; MetaNetX MNXR111753.
- H2O + 8,11,14-Icosatrienoyl-CoA => 2 H+ + CoA + 8,11,14-Icosatrienoate in the cytosol. rxn11717 (EC 3.1.2.2), no gene assigned. KEGG R08182; MetaNetX MNXR111754.
- H2O + Arachidonyl-CoA => 2 H+ + CoA + Arachidonate in the cytosol. rxn11718 (EC 3.1.2.2), no gene assigned. KEGG R08183; MetaNetX MNXR111755.